Glycerolipid metabolism in Helicobacter pylori ELS37
Subsystem of Path2Models BMID000000141035, a genome-scale metabolic model of Helicobacter pylori ELS37. It holds 4 reactions and 4 genes.
The model assigns no subsystems; reactions are grouped by the KEGG pathway of their KEGG reaction, so a group may be only a fragment of its pathway. Arrows are two-way because the pipeline did not curate directions.

- a 1,2-diacylglycerol-3-phosphate + CoA ⇌ 1-acyl-sn-glycerol 3-phosphate + acyl-CoA in the intracellular. acyl-CoA:1-acyl-sn-glycerol-3-phosphate 2-O-acyltransferase (EC 2.3.1.51), encoded by HPELS_06995.
- CoA + 1-acyl-sn-glycerol 3-phosphate ⇌ acyl-CoA + sn-glycerol 3-phosphate(2-) in the intracellular. acyl-CoA:sn-glycerol-3-phosphate 1-O-acyltransferase (EC 2.3.1.15), encoded by HPELS_05780 or HPELS_07770.
- H(+) + a 1,2-diacylglycerol-3-phosphate + ADP ⇌ ATP + 1,2-diacyl-sn-glycerol in the intracellular. ATP:1,2-diacylglycerol 3-phosphotransferase (EC 2.7.1.107), encoded by HPELS_03030.
- 1,2-diacyl-sn-glycerol + phosphate ⇌ a 1,2-diacylglycerol-3-phosphate + H2O in the intracellular. 1,2-diacyl-sn-glycerol 3-phosphate phosphohydrolase (EC 3.1.3.4, 3.1.3.81), encoded by HPELS_03030.